One subsystem of Achromobacter xylosoxidans GCA_042235685.1 (cristalzucsd/Achromobacter_xylosoxidans), a genome-scale metabolic model of Achromobacter xylosoxidans: 11 reactions and 11 genes.
The model file names no subsystems; reactions are grouped by the subsystem or pathway that their identifiers have in BiGG, VMH, KEGG or MetaCyc, so a group may be only a fragment of its pathway.

1. Sedoheptulose 1,7-bisphosphate D-glyceraldehyde-3-phosphate-lyase, EC 4.1.2.13
   Sedoheptulose 1,7-bisphosphate <-> Dihydroxyacetone phosphate + D-Erythrose 4-phosphate  (cytoplasm)
   Genes: G_XHF44268__46__1
   Rhea 30167, 30170; KEGG R01829; MetaNetX MNXR99461

2. Transaldolase, EC 2.2.1.2
   Glyceraldehyde 3-phosphate + Sedoheptulose 7-phosphate <-> D-Erythrose 4-phosphate + D-Fructose 6-phosphate  (cytoplasm)
   Genes: G_XHF44205__46__1 or G_XHF44205__46__1
   Rhea 17056, 17055; KEGG R01827; MetaNetX MNXR104715

3. Transketolase, EC 2.2.1.1
   D-Xylulose 5-phosphate + D-Erythrose 4-phosphate <-> Glyceraldehyde 3-phosphate + D-Fructose 6-phosphate  (cytoplasm)
   Genes: (G_XHF43739__46__1 and G_XHF49142__46__1) or G_XHF44313__46__1
   Rhea 27627, 27628; KEGG R01830; MetaNetX MNXR104869

4. Transketolase, EC 2.2.1.1
   Alpha-D-Ribose 5-phosphate + D-Xylulose 5-phosphate <-> Glyceraldehyde 3-phosphate + Sedoheptulose 7-phosphate  (cytoplasm)
   Genes: G_XHF44313__46__1 or G_XHF49142__46__1 or G_XHF44313__46__1
   MetaNetX MNXR104868

5. Glucose 6-phosphate dehydrogenase, EC 1.1.1.363, 1.1.1.49
   Nicotinamide adenine dinucleotide phosphate + D-Glucose 6-phosphate <-> H+ + 6-phospho-D-glucono-1,5-lactone + Nicotinamide adenine dinucleotide phosphate - reduced  (cytoplasm)
   Genes: G_XHF47221__46__1
   Rhea 15842, 15843; KEGG R00835; MetaNetX MNXR99907

6. 6-phosphogluconolactonase, EC 3.1.1.31
   H2O + 6-phospho-D-glucono-1,5-lactone -> H+ + 6-Phospho-D-gluconate  (cytoplasm)
   Genes: G_XHF44088__46__1
   Rhea 12559, 12556; KEGG R02035; MetaNetX MNXR102539

7. Phosphogluconate dehydrogenase, EC 1.1.1.44, 1.1.1.351
   6-Phospho-D-gluconate + Nicotinamide adenine dinucleotide phosphate -> D-Ribulose 5-phosphate + Nicotinamide adenine dinucleotide phosphate - reduced + CO2  (cytoplasm)
   Rhea 10116, 10117; KEGG R01528; MetaNetX MNXR100389

8. Ribulose 5-phosphate 3-epimerase, EC 5.1.3.1
   D-Ribulose 5-phosphate <-> D-Xylulose 5-phosphate  (cytoplasm)
   Genes: G_XHF45777__46__1
   Rhea 13677, 13680; KEGG R01529; MetaNetX MNXR104083

9. Ribose-5-phosphate isomerase, EC 5.3.1.6
   Alpha-D-Ribose 5-phosphate <-> D-Ribulose 5-phosphate  (cytoplasm)
   Genes: G_XHF47185__46__1
   MetaNetX MNXR104084

10. 6-phosphogluconate dehydratase, EC 4.2.1.12
   6-Phospho-D-gluconate -> H2O + 2-Dehydro-3-deoxy-D-gluconate 6-phosphate  (cytoplasm)
   Genes: G_XHF46265__46__1
   Rhea 17280, 17278; KEGG R02036; MetaNetX MNXR97898

11. 2-dehydro-3-deoxy-phosphogluconate aldolase, EC 4.1.2.14, 4.1.2.55
   2-Dehydro-3-deoxy-D-gluconate 6-phosphate -> Glyceraldehyde 3-phosphate + Pyruvate  (cytoplasm)
   Genes: G_XHF46442__46__1
   Rhea 17092, 17091; KEGG R05605; MetaNetX MNXR97897

Subsystem: Pentose phosphate pathway